Ubiquinone and other terpenoid-quinone biosynthesis in an organism or community that the file does not name
Subsystem of iNovo_vanAB_2022 (GLBRC/iNovo), a genome-scale metabolic model of an organism or community that the file does not name. It holds 10 reactions and 11 genes.
The model file names no subsystems; reactions are grouped by the subsystem or pathway that their identifiers have in BiGG, VMH, KEGG or MetaCyc, so a group may be only a fragment of its pathway.

- Tyrosine + 2-Oxoglutarate <=> 4-Hydroxyphenylpyruvate + L-glutamate in the cytosol. L-tyrosine:2-oxoglutarate aminotransferase, encoded by SARO_RS02235 or SARO_RS03470 or SARO_RS03955.
- Chorismate => Pyruvate + 4-Hydroxybenzoic acid in the cytosol. chorismate pyruvate-lyase (4-hydroxybenzoate-forming), encoded by not_added.
- all-trans-Octaprenyl diphosphate + 4-Hydroxybenzoic acid => 3-Octaprenyl-4-hydroxybenzoate + Diphosphate in the cytosol. all-trans-octaprenyl-diphosphate:4-hydroxybenzoate 3-octaprenyltransferase, encoded by SARO_RS04750.
- 3-Octaprenyl-4-hydroxybenzoate => 2-Octaprenylphenol + CO2 in the cytosol. 3-octaprenyl-4-hydroxybenzoate carboxy-lyase, encoded by SARO_RS17170.
- 2-Octaprenylphenol + Oxygen + NADPH + H+ => 2-Octaprenyl-6-hydroxyphenol + NADP+ + H2O in the cytosol. unnamed4, encoded by not_added.
- 2-Octaprenyl-6-hydroxyphenol + S-Adenosyl-L-methionine => 2-Octaprenyl-6-methoxyphenol + S-Adenosyl-L-homocysteine in the cytosol. S-adenosyl-L-methionine:3-(all-trans-octaprenyl)benzene-1,2-diol 2-O-methyltransferase, encoded by SARO_RS14645 or SARO_RS16775.
- 2-Octaprenyl-6-methoxyphenol + Oxygen + NADPH => 2-Octaprenyl-6-methoxy-1,4-benzoquinone + NADP+ + H2O + H+ in the cytosol. unnamed5, encoded by SARO_RS14150.
- 2-Octaprenyl-6-methoxy-1,4-benzoquinone + S-Adenosyl-L-methionine => 2-Octaprenyl-3-methyl-6-methoxy-1,4-benzoquinone + S-Adenosyl-L-homocysteine in the cytosol. R04990, encoded by SARO_RS02965.
- 2-Octaprenyl-3-methyl-6-methoxy-1,4-benzoquinone + NADPH + Oxygen + H+ => 2-Octaprenyl-3-methyl-5-hydroxy-6-methoxy-1,4-benzoquinone + NADP+ + H2O in the cytosol. 2-octaprenyl-3-methyl-6-methoxy-1,4-benzoquinone,acceptor:oxygen oxidoreductase (5-hydroxylating), encoded by SARO_RS00265.
- 2-Octaprenyl-3-methyl-5-hydroxy-6-methoxy-1,4-benzoquinone + S-Adenosyl-L-methionine => Ubiquinone-8 + S-Adenosyl-L-homocysteine in the cytosol. unnamed6, encoded by SARO_RS14645 or SARO_RS16775.

Genes: SARO_RS02235, SARO_RS03470, SARO_RS03955, not_added, SARO_RS17170, SARO_RS14645, SARO_RS16775, SARO_RS14150, SARO_RS02965, SARO_RS04750, SARO_RS00265